One subsystem of AGORA2 Salmonella enterica subsp enterica serovar Enteritidis str CDC 2010K 1558, a genome-scale metabolic model of Salmonella enterica subsp enterica serovar Enteritidis str CDC 2010K 1558, version 2.01: 15 reactions and 12 genes.

1. 4-hydroxy-tetrahydrodipicolinate synthase
   L-Aspartate 4-semialdehyde + Pyruvate ⇌ 4-hydroxy-tetrahydrodipicolinate + H2O + H+  (cytosol)
   Genes: 885380.3.3337.peg

2. 4-hydroxy-tetrahydrodipicolinate reductase
   4-hydroxy-tetrahydrodipicolinate + H+ + NADH ⇌ H2O + NAD+ + 2,3,4,5-Tetrahydrodipicolinate  (cytosol)
   Genes: 885380.3.1853.peg

3. tetrahydrodipicolinate succinylase, EC 2.3.1.117
   H2O + Succinyl-CoA + 2,3,4,5-Tetrahydrodipicolinate → CoA + N-Succinyl-2-L-amino-6-oxoheptanedioate  (cytosol)
   Genes: 885380.3.1685.peg
   MetaNetX MNXR5036

4. succinyldiaminopimelate transaminase, EC 2.6.1.17
   2-Oxoglutarate + N-Succinyl-LL-2,6-diaminoheptanedioate ⇌ L-glutamate + N-Succinyl-2-L-amino-6-oxoheptanedioate  (cytosol)
   Genes: 885380.3.379_8.peg
   MetaNetX MNXR32377

5. 5-aminopentanoate:2-oxoglutarate aminotransferase, EC 2.6.1.48
   5-Aminopentanoate + 2-Oxoglutarate ⇌ L-glutamate + 5-Oxopentanoate  (cytosol)
   MetaNetX MNXR30727

6. glutarate-semialdehyde:NAD+ oxidoreductase, EC 1.2.1.20
   H2O + NAD+ + 5-Oxopentanoate ⇌ Glutarate + 2 H+ + NADH  (cytosol)
   MetaNetX MNXR4009

7. glutaryl-CoA synthetase, EC 6.2.1.6
   ATP + CoA + Glutarate → ADP + glutaryl-CoA(5-) + phosphate  (cytosol)

8. N-acetyl-L,L-diaminopimelate deacetylase, EC 3.5.1.47
   H2O + N6-Acetyl-LL-2,6-diaminoheptanedioate ⇌ LL-2,6-Diaminoheptanedioate + Acetate  (cytosol)
   Genes: 885380.3.3850_17.peg
   MetaNetX MNXR6536

9. diaminopimelate epimerase, EC 5.1.1.7
   LL-2,6-Diaminoheptanedioate ⇌ meso-2,6-Diaminoheptanedioate  (cytosol)
   Genes: SEEE1558_RS42065
   MetaNetX MNXR1432

10. diaminopimelate decarboxylase, EC 4.1.1.20
   meso-2,6-Diaminoheptanedioate + H+ → CO2 + L-lysine  (cytosol)
   Genes: 885380.3.1086_21.peg or 885380.3.3200_21.peg
   MetaNetX MNXR1430

11. Lysine 2,3-aminomutase (EC 5.4.3.2)
   L-lysine ⇌ (3S)-3,6-Diaminohexanoate  (cytosol)
   Genes: SEEE1558_RS41150
   MetaNetX MNXR3345

12. lysine decarboxylase, EC 4.1.1.18
   H+ + L-lysine → 1,5-Diaminopentane + CO2  (cytosol)
   Genes: SEEE1558_RS31490 or SEEE1558_RS31855
   MetaNetX MNXR3346

13. Cadaverine aminotranferase
   1,5-Diaminopentane + 2-Oxoglutarate → L-glutamate + H2O + H+ + Piperideine  (cytosol)

14. Piperideine dehydrogenase, EC 1.5.1
   2 H2O + NAD+ + Piperideine → 5-Aminopentanoate + H+ + NADH  (cytosol)

15. succinyl-diaminopimelate desuccinylase, EC 3.5.1.18
   H2O + N-Succinyl-LL-2,6-diaminoheptanedioate → LL-2,6-Diaminoheptanedioate + Succinate  (cytosol)
   Genes: 885380.3.3331.peg
   MetaNetX MNXR4792

Subsystem: Lysine metabolism